One subsystem of modelKMX_BGL (edkerk/pcSecYeastSpecies), a genome-scale metabolic model of an organism or community that the file does not name: 21465 reactions and 269 genes (part 5 of 97).
The model file names no subsystems; reactions are grouped by the subsystem or pathway that their identifiers have in BiGG, VMH, KEGG or MetaCyc, so a group may be only a fragment of its pathway.

580. KLMA_20402_ERNG_FLI_NG_Cwh41p_complex ER Glycan trimming I
   H2O[endoplasmic reticulum] + KLMA_20402_G3M9 [endoplasmic reticulum] => D-glucose[endoplasmic reticulum] + KLMA_20402_G2M9 [endoplasmic reticulum]

581. KLMA_20402_ERNG_FLII_NG_Rot2p_complex ER Glycan trimming II
   H2O[endoplasmic reticulum] + KLMA_20402_G2M9 [endoplasmic reticulum] => D-glucose[endoplasmic reticulum] + KLMA_20402_G1M9 [endoplasmic reticulum]

582. KLMA_20402_ERNG_FLIII_NG_Rot2p_complex ER Glycan trimming III
   H2O[endoplasmic reticulum] + KLMA_20402_G1M9 [endoplasmic reticulum] => D-glucose[endoplasmic reticulum] + KLMA_20402_M9 [endoplasmic reticulum]

583. KLMA_20402_ERNG_FLIV_NG_Mns1p_complex ER demanosylation I
   H2O[endoplasmic reticulum] + KLMA_20402_M9 [endoplasmic reticulum] => D-mannose [endoplasmic reticulum] + KLMA_20402_M8 [endoplasmic reticulum]

584. KLMA_20402_M8_COPII_TransM_ERGL1B_sec_Sec12p_Sar1p_Sec23p_Sec24p_Bet1p_Bos1p_complex Pre budding complex forming for soluble proteins
   H2O[endoplasmic reticulum] + GTP [endoplasmic reticulum] + KLMA_20402_M8 [endoplasmic reticulum] => H+[endoplasmic reticulum] + GDP [endoplasmic reticulum] + phosphate [endoplasmic reticulum] + KLMA_20402_M8_COP_coated [endoplasmic reticulum]

585. KLMA_20402_M8_COPII_common_ERGLA_Sec12p_Sar1p_Sec23p_Sec24p_Erv29p COPII formation
   KLMA_20402_M8_COP_coated [endoplasmic reticulum] => KLMA 20402 M8 COP coated [cytoplasm]

586. KLMA_20402_M8_COPII_common_ERGLA_Ypt1p_Uso1p_bug1p_Bet3p_Bet5p_Trs20p_Trs23p_Trs31p_Trs33p COPII fusion
   H2O [cytoplasm] + GTP [cytoplasm] + KLMA 20402 M8 COP coated [cytoplasm] => H+ [cytoplasm] + phosphate [cytoplasm] + GDP [cytoplasm] + KLMA 20402 M8[Golgi] [Golgi]

587. KLMA 20402 M9 ERAD misfold sec Kar2p complex
   13 H2O[endoplasmic reticulum] + 13 ATP [endoplasmic reticulum] + KLMA_20402_M9 [endoplasmic reticulum] => 13 H+[endoplasmic reticulum] + 13 phosphate [endoplasmic reticulum] + 13 ADP [endoplasmic reticulum] + KLMA_20402_M9_misf [endoplasmic reticulum]

588. KLMA_20405_ERNG_NG_OSTC_complex ER N-glycosylation
   2 Glucose(3)Mannose(9)GlucoseNAc(2)-PP-dolichol [endoplasmic reticulum] + KLMA_20405 [endoplasmic reticulum] => 2 dolichyl phosphate[endoplasmic reticulum] + KLMA_20405_G3M9 [endoplasmic reticulum]

589. KLMA_20405_ERNG_FLI_NG_Cwh41p_complex ER Glycan trimming I
   2 H2O[endoplasmic reticulum] + KLMA_20405_G3M9 [endoplasmic reticulum] => 2 D-glucose[endoplasmic reticulum] + KLMA_20405_G2M9 [endoplasmic reticulum]

590. KLMA_20405_ERNG_FLII_NG_Rot2p_complex ER Glycan trimming II
   2 H2O[endoplasmic reticulum] + KLMA_20405_G2M9 [endoplasmic reticulum] => 2 D-glucose[endoplasmic reticulum] + KLMA_20405_G1M9 [endoplasmic reticulum]

591. KLMA_20405_ERNG_FLIII_NG_Rot2p_complex ER Glycan trimming III
   2 H2O[endoplasmic reticulum] + KLMA_20405_G1M9 [endoplasmic reticulum] => 2 D-glucose[endoplasmic reticulum] + KLMA_20405_M9 [endoplasmic reticulum]

592. KLMA_20405_ERNG_FLIV_NG_Mns1p_complex ER demanosylation I
   2 H2O[endoplasmic reticulum] + KLMA_20405_M9 [endoplasmic reticulum] => 2 D-mannose [endoplasmic reticulum] + KLMA_20405_M8 [endoplasmic reticulum]

593. KLMA_20405_M8_COPII_TransM_ERGL1B_sec_Sec12p_Sar1p_Sec23p_Sec24p_Bet1p_Bos1p_complex Pre budding complex forming for soluble proteins
   H2O[endoplasmic reticulum] + GTP [endoplasmic reticulum] + KLMA_20405_M8 [endoplasmic reticulum] => H+[endoplasmic reticulum] + GDP [endoplasmic reticulum] + phosphate [endoplasmic reticulum] + KLMA_20405_M8_COP_coated [endoplasmic reticulum]

594. KLMA_20405_M8_COPII_common_ERGLA_Sec12p_Sar1p_Sec23p_Sec24p_Erv29p COPII formation
   KLMA_20405_M8_COP_coated [endoplasmic reticulum] => KLMA 20405 M8 COP coated [cytoplasm]

595. KLMA_20405_M8_COPII_common_ERGLA_Ypt1p_Uso1p_bug1p_Bet3p_Bet5p_Trs20p_Trs23p_Trs31p_Trs33p COPII fusion
   H2O [cytoplasm] + GTP [cytoplasm] + KLMA 20405 M8 COP coated [cytoplasm] => H+ [cytoplasm] + phosphate [cytoplasm] + GDP [cytoplasm] + KLMA 20405 M8[Golgi] [Golgi]

596. KLMA 20405 M9 ERAD misfold sec Kar2p complex
   11 H2O[endoplasmic reticulum] + 11 ATP [endoplasmic reticulum] + KLMA_20405_M9 [endoplasmic reticulum] => 11 H+[endoplasmic reticulum] + 11 phosphate [endoplasmic reticulum] + 11 ADP [endoplasmic reticulum] + KLMA_20405_M9_misf [endoplasmic reticulum]

597. KLMA_20423_ERNG_NG_OSTC_complex ER N-glycosylation
   Glucose(3)Mannose(9)GlucoseNAc(2)-PP-dolichol [endoplasmic reticulum] + KLMA_20423 [endoplasmic reticulum] => dolichyl phosphate[endoplasmic reticulum] + KLMA_20423_G3M9 [endoplasmic reticulum]

598. KLMA_20423_ERNG_FLI_NG_Cwh41p_complex ER Glycan trimming I
   H2O[endoplasmic reticulum] + KLMA_20423_G3M9 [endoplasmic reticulum] => D-glucose[endoplasmic reticulum] + KLMA_20423_G2M9 [endoplasmic reticulum]

599. KLMA_20423_ERNG_FLII_NG_Rot2p_complex ER Glycan trimming II
   H2O[endoplasmic reticulum] + KLMA_20423_G2M9 [endoplasmic reticulum] => D-glucose[endoplasmic reticulum] + KLMA_20423_G1M9 [endoplasmic reticulum]

600. KLMA_20423_ERNG_FLIII_NG_Rot2p_complex ER Glycan trimming III
   H2O[endoplasmic reticulum] + KLMA_20423_G1M9 [endoplasmic reticulum] => D-glucose[endoplasmic reticulum] + KLMA_20423_M9 [endoplasmic reticulum]

601. KLMA_20423_ERNG_FLIV_NG_Mns1p_complex ER demanosylation I
   H2O[endoplasmic reticulum] + KLMA_20423_M9 [endoplasmic reticulum] => D-mannose [endoplasmic reticulum] + KLMA_20423_M8 [endoplasmic reticulum]

602. KLMA_20423_M8_COPII_TransM_ERGL1B_sec_Sec12p_Sar1p_Sec23p_Sec24p_Bet1p_Bos1p_complex Pre budding complex forming for soluble proteins
   H2O[endoplasmic reticulum] + GTP [endoplasmic reticulum] + KLMA_20423_M8 [endoplasmic reticulum] => H+[endoplasmic reticulum] + GDP [endoplasmic reticulum] + phosphate [endoplasmic reticulum] + KLMA_20423_M8_COP_coated [endoplasmic reticulum]

603. KLMA_20423_M8_COPII_common_ERGLA_Sec12p_Sar1p_Sec23p_Sec24p_Erv29p COPII formation
   KLMA_20423_M8_COP_coated [endoplasmic reticulum] => KLMA 20423 M8 COP coated [cytoplasm]

604. KLMA_20423_M8_COPII_common_ERGLA_Ypt1p_Uso1p_bug1p_Bet3p_Bet5p_Trs20p_Trs23p_Trs31p_Trs33p COPII fusion
   H2O [cytoplasm] + GTP [cytoplasm] + KLMA 20423 M8 COP coated [cytoplasm] => H+ [cytoplasm] + phosphate [cytoplasm] + GDP [cytoplasm] + KLMA 20423 M8[Golgi] [Golgi]

605. KLMA 20423 M9 ERAD misfold sec Kar2p complex
   12 H2O[endoplasmic reticulum] + 12 ATP [endoplasmic reticulum] + KLMA_20423_M9 [endoplasmic reticulum] => 12 H+[endoplasmic reticulum] + 12 phosphate [endoplasmic reticulum] + 12 ADP [endoplasmic reticulum] + KLMA_20423_M9_misf [endoplasmic reticulum]

606. KLMA_20468_OG_M1_ERNG_NG_OSTC_complex ER N-glycosylation
   3 Glucose(3)Mannose(9)GlucoseNAc(2)-PP-dolichol [endoplasmic reticulum] + KLMA_20468_OG_M1 [endoplasmic reticulum] => 3 dolichyl phosphate[endoplasmic reticulum] + KLMA_20468_OG_M1_G3M9 [endoplasmic reticulum]

607. KLMA_20468_OG_M1_ERNG_FLI_NG_Cwh41p_complex ER Glycan trimming I
   3 H2O[endoplasmic reticulum] + KLMA_20468_OG_M1_G3M9 [endoplasmic reticulum] => 3 D-glucose[endoplasmic reticulum] + KLMA_20468_OG_M1_G2M9 [endoplasmic reticulum]

608. KLMA_20468_OG_M1_ERNG_FLII_NG_Rot2p_complex ER Glycan trimming II
   3 H2O[endoplasmic reticulum] + KLMA_20468_OG_M1_G2M9 [endoplasmic reticulum] => 3 D-glucose[endoplasmic reticulum] + KLMA_20468_OG_M1_G1M9 [endoplasmic reticulum]

609. KLMA_20468_OG_M1_ERNG_FLIII_NG_Rot2p_complex ER Glycan trimming III
   3 H2O[endoplasmic reticulum] + KLMA_20468_OG_M1_G1M9 [endoplasmic reticulum] => 3 D-glucose[endoplasmic reticulum] + KLMA_20468_OG_M1_M9 [endoplasmic reticulum]

610. KLMA_20468_OG_M1_ERNG_FLIV_NG_Mns1p_complex ER demanosylation I
   3 H2O[endoplasmic reticulum] + KLMA_20468_OG_M1_M9 [endoplasmic reticulum] => 3 D-mannose [endoplasmic reticulum] + KLMA_20468_OG_M1_M8 [endoplasmic reticulum]

611. KLMA_20468_OG_M1_M8_s_COPII_normal_ERGL1A_sec_Sec12p_Sar1p_Sec23p_Sec24p_Erv29p_Bet1p_Bos1p_complex Pre budding complex forming for soluble proteins
   H2O[endoplasmic reticulum] + GTP [endoplasmic reticulum] + KLMA_20468_OG_M1_M8 [endoplasmic reticulum] => H+[endoplasmic reticulum] + GDP [endoplasmic reticulum] + phosphate [endoplasmic reticulum] + KLMA_20468_OG_M1_M8_COP_coated [endoplasmic reticulum]

612. KLMA_20468_OG_M1_M8_COPII_common_ERGLA_Sec12p_Sar1p_Sec23p_Sec24p_Erv29p COPII formation
   KLMA_20468_OG_M1_M8_COP_coated [endoplasmic reticulum] => KLMA 20468 OG M1 M8 COP coated [cytoplasm]

613. KLMA_20468_OG_M1_M8_COPII_common_ERGLA_Ypt1p_Uso1p_bug1p_Bet3p_Bet5p_Trs20p_Trs23p_Trs31p_Trs33p COPII fusion
   H2O [cytoplasm] + GTP [cytoplasm] + KLMA 20468 OG M1 M8 COP coated [cytoplasm] => H+ [cytoplasm] + phosphate [cytoplasm] + GDP [cytoplasm] + KLMA 20468 OG M1 M8[Golgi] [Golgi]

614. KLMA 20468 OG M1 M9 ERAD misfold sec Kar2p complex
   7 H2O[endoplasmic reticulum] + 7 ATP [endoplasmic reticulum] + KLMA_20468_OG_M1_M9 [endoplasmic reticulum] => 7 H+[endoplasmic reticulum] + 7 phosphate [endoplasmic reticulum] + 7 ADP [endoplasmic reticulum] + KLMA_20468_OG_M1_M9_misf [endoplasmic reticulum]

615. KLMA_20471_OG_M1_ERNG_NG_OSTC_complex ER N-glycosylation
   7 Glucose(3)Mannose(9)GlucoseNAc(2)-PP-dolichol [endoplasmic reticulum] + KLMA_20471_OG_M1 [endoplasmic reticulum] => 7 dolichyl phosphate[endoplasmic reticulum] + KLMA_20471_OG_M1_G3M9 [endoplasmic reticulum]

616. KLMA_20471_OG_M1_ERNG_FLI_NG_Cwh41p_complex ER Glycan trimming I
   7 H2O[endoplasmic reticulum] + KLMA_20471_OG_M1_G3M9 [endoplasmic reticulum] => 7 D-glucose[endoplasmic reticulum] + KLMA_20471_OG_M1_G2M9 [endoplasmic reticulum]

617. KLMA_20471_OG_M1_ERNG_FLII_NG_Rot2p_complex ER Glycan trimming II
   7 H2O[endoplasmic reticulum] + KLMA_20471_OG_M1_G2M9 [endoplasmic reticulum] => 7 D-glucose[endoplasmic reticulum] + KLMA_20471_OG_M1_G1M9 [endoplasmic reticulum]

618. KLMA_20471_OG_M1_ERNG_FLIII_NG_Rot2p_complex ER Glycan trimming III
   7 H2O[endoplasmic reticulum] + KLMA_20471_OG_M1_G1M9 [endoplasmic reticulum] => 7 D-glucose[endoplasmic reticulum] + KLMA_20471_OG_M1_M9 [endoplasmic reticulum]

619. KLMA_20471_OG_M1_ERNG_FLIV_NG_Mns1p_complex ER demanosylation I
   7 H2O[endoplasmic reticulum] + KLMA_20471_OG_M1_M9 [endoplasmic reticulum] => 7 D-mannose [endoplasmic reticulum] + KLMA_20471_OG_M1_M8 [endoplasmic reticulum]

620. KLMA_20471_OG_M1_M8_COPII_TransM_ERGL1B_sec_Sec12p_Sar1p_Sec23p_Sec24p_Bet1p_Bos1p_complex Pre budding complex forming for soluble proteins
   H2O[endoplasmic reticulum] + GTP [endoplasmic reticulum] + KLMA_20471_OG_M1_M8 [endoplasmic reticulum] => H+[endoplasmic reticulum] + GDP [endoplasmic reticulum] + phosphate [endoplasmic reticulum] + KLMA_20471_OG_M1_M8_COP_coated [endoplasmic reticulum]

621. KLMA_20471_OG_M1_M8_COPII_common_ERGLA_Sec12p_Sar1p_Sec23p_Sec24p_Erv29p COPII formation
   KLMA_20471_OG_M1_M8_COP_coated [endoplasmic reticulum] => KLMA 20471 OG M1 M8 COP coated [cytoplasm]

622. KLMA_20471_OG_M1_M8_COPII_common_ERGLA_Ypt1p_Uso1p_bug1p_Bet3p_Bet5p_Trs20p_Trs23p_Trs31p_Trs33p COPII fusion
   H2O [cytoplasm] + GTP [cytoplasm] + KLMA 20471 OG M1 M8 COP coated [cytoplasm] => H+ [cytoplasm] + phosphate [cytoplasm] + GDP [cytoplasm] + KLMA 20471 OG M1 M8[Golgi] [Golgi]

623. KLMA 20471 OG M1 M9 ERAD misfold sec Kar2p complex
   26 H2O[endoplasmic reticulum] + 26 ATP [endoplasmic reticulum] + KLMA_20471_OG_M1_M9 [endoplasmic reticulum] => 26 H+[endoplasmic reticulum] + 26 phosphate [endoplasmic reticulum] + 26 ADP [endoplasmic reticulum] + KLMA_20471_OG_M1_M9_misf [endoplasmic reticulum]

624. KLMA_20485_ERNG_NG_OSTC_complex ER N-glycosylation
   Glucose(3)Mannose(9)GlucoseNAc(2)-PP-dolichol [endoplasmic reticulum] + KLMA_20485 [endoplasmic reticulum] => dolichyl phosphate[endoplasmic reticulum] + KLMA_20485_G3M9 [endoplasmic reticulum]

625. KLMA_20485_ERNG_FLI_NG_Cwh41p_complex ER Glycan trimming I
   H2O[endoplasmic reticulum] + KLMA_20485_G3M9 [endoplasmic reticulum] => D-glucose[endoplasmic reticulum] + KLMA_20485_G2M9 [endoplasmic reticulum]

626. KLMA_20485_ERNG_FLII_NG_Rot2p_complex ER Glycan trimming II
   H2O[endoplasmic reticulum] + KLMA_20485_G2M9 [endoplasmic reticulum] => D-glucose[endoplasmic reticulum] + KLMA_20485_G1M9 [endoplasmic reticulum]

627. KLMA_20485_ERNG_FLIII_NG_Rot2p_complex ER Glycan trimming III
   H2O[endoplasmic reticulum] + KLMA_20485_G1M9 [endoplasmic reticulum] => D-glucose[endoplasmic reticulum] + KLMA_20485_M9 [endoplasmic reticulum]

628. KLMA_20485_ERNG_FLIV_NG_Mns1p_complex ER demanosylation I
   H2O[endoplasmic reticulum] + KLMA_20485_M9 [endoplasmic reticulum] => D-mannose [endoplasmic reticulum] + KLMA_20485_M8 [endoplasmic reticulum]

629. KLMA_20485_M8_s_COPII_normal_ERGL1A_sec_Sec12p_Sar1p_Sec23p_Sec24p_Erv29p_Bet1p_Bos1p_complex Pre budding complex forming for soluble proteins
   H2O[endoplasmic reticulum] + GTP [endoplasmic reticulum] + KLMA_20485_M8 [endoplasmic reticulum] => H+[endoplasmic reticulum] + GDP [endoplasmic reticulum] + phosphate [endoplasmic reticulum] + KLMA_20485_M8_COP_coated [endoplasmic reticulum]

630. KLMA_20485_M8_COPII_common_ERGLA_Sec12p_Sar1p_Sec23p_Sec24p_Erv29p COPII formation
   KLMA_20485_M8_COP_coated [endoplasmic reticulum] => KLMA 20485 M8 COP coated [cytoplasm]

631. KLMA_20485_M8_COPII_common_ERGLA_Ypt1p_Uso1p_bug1p_Bet3p_Bet5p_Trs20p_Trs23p_Trs31p_Trs33p COPII fusion
   H2O [cytoplasm] + GTP [cytoplasm] + KLMA 20485 M8 COP coated [cytoplasm] => H+ [cytoplasm] + phosphate [cytoplasm] + GDP [cytoplasm] + KLMA 20485 M8[Golgi] [Golgi]

632. KLMA 20485 M9 ERAD misfold sec Kar2p complex
   7 H2O[endoplasmic reticulum] + 7 ATP [endoplasmic reticulum] + KLMA_20485_M9 [endoplasmic reticulum] => 7 H+[endoplasmic reticulum] + 7 phosphate [endoplasmic reticulum] + 7 ADP [endoplasmic reticulum] + KLMA_20485_M9_misf [endoplasmic reticulum]

633. KLMA 10216 OG M1 cycle accumulation sec acc kar2p complex
   140 H2O[endoplasmic reticulum] + 140 ATP [endoplasmic reticulum] + KLMA_10216_OG_M1_misf2 [endoplasmic reticulum] => 140 H+[endoplasmic reticulum] + 140 phosphate [endoplasmic reticulum] + 140 ADP [endoplasmic reticulum] + KLMA_10216_OG_M1_misfolding_acc [endoplasmic reticulum]

634. KLMA_10216_OG_M1_s_COPII_normal_ERGL1A_sec_Sec12p_Sar1p_Sec23p_Sec24p_Erv29p_Bet1p_Bos1p_complex Pre budding complex forming for soluble proteins
   H2O[endoplasmic reticulum] + GTP [endoplasmic reticulum] + KLMA_10216_OG_M1 [endoplasmic reticulum] => H+[endoplasmic reticulum] + GDP [endoplasmic reticulum] + phosphate [endoplasmic reticulum] + KLMA_10216_OG_M1_COP_coated [endoplasmic reticulum]

635. KLMA_10216_OG_M1_COPII_common_ERGLA_Sec12p_Sar1p_Sec23p_Sec24p_Erv29p COPII formation
   KLMA_10216_OG_M1_COP_coated [endoplasmic reticulum] => KLMA 10216 OG M1 COP coated [cytoplasm]

636. KLMA_10216_OG_M1_COPII_common_ERGLA_Ypt1p_Uso1p_bug1p_Bet3p_Bet5p_Trs20p_Trs23p_Trs31p_Trs33p COPII fusion
   H2O [cytoplasm] + GTP [cytoplasm] + KLMA 10216 OG M1 COP coated [cytoplasm] => H+ [cytoplasm] + phosphate [cytoplasm] + GDP [cytoplasm] + KLMA 10216 OG M1[Golgi] [Golgi]

637. KLMA_10231_OG_M1_M9_ER demanosylation_s_ERAD3A_sec_Mns1p_complex
   4 H2O[endoplasmic reticulum] + KLMA_10231_OG_M1_M9_misf_G1 [endoplasmic reticulum] => 4 D-mannose [endoplasmic reticulum] + KLMA_10231_OG_M1_M9_misf_G2 [endoplasmic reticulum]

638. KLMA_10231_OG_M1_M9_ERNG_FL_NG_Htm1p_Pdi1P complex ER demanosylation
   4 H2O[endoplasmic reticulum] + KLMA_10231_OG_M1_M9_misf_G2 [endoplasmic reticulum] => 4 D-mannose [endoplasmic reticulum] + KLMA_10231_OG_M1_M9_misf_G3 [endoplasmic reticulum]

639. KLMA 10231 OG M1 M9 cycle accumulation sec acc kar2p complex
   150 H2O[endoplasmic reticulum] + 150 ATP [endoplasmic reticulum] + KLMA_10231_OG_M1_M9_misf2 [endoplasmic reticulum] => 150 H+[endoplasmic reticulum] + 150 phosphate [endoplasmic reticulum] + 150 ADP [endoplasmic reticulum] + KLMA_10231_OG_M1_M9_misfolding_acc [endoplasmic reticulum]

640. KLMA_10234_M9_ER demanosylation_s_ERAD3A_sec_Mns1p_complex
   H2O[endoplasmic reticulum] + KLMA_10234_M9_misf_G1 [endoplasmic reticulum] => D-mannose [endoplasmic reticulum] + KLMA_10234_M9_misf_G2 [endoplasmic reticulum]

641. KLMA_10234_M9_ERNG_FL_NG_Htm1p_Pdi1P complex ER demanosylation
   H2O[endoplasmic reticulum] + KLMA_10234_M9_misf_G2 [endoplasmic reticulum] => D-mannose [endoplasmic reticulum] + KLMA_10234_M9_misf_G3 [endoplasmic reticulum]

642. KLMA 10234 M9 cycle accumulation sec acc kar2p complex
   110 H2O[endoplasmic reticulum] + 110 ATP [endoplasmic reticulum] + KLMA_10234_M9_misf2 [endoplasmic reticulum] => 110 H+[endoplasmic reticulum] + 110 phosphate [endoplasmic reticulum] + 110 ADP [endoplasmic reticulum] + KLMA_10234_M9_misfolding_acc [endoplasmic reticulum]

643. KLMA 10244 ERAD misfold sec Kar2p complex
   12 H2O[endoplasmic reticulum] + 12 ATP [endoplasmic reticulum] + KLMA_10244 [endoplasmic reticulum] => 12 H+[endoplasmic reticulum] + 12 phosphate [endoplasmic reticulum] + 12 ADP [endoplasmic reticulum] + KLMA_10244_misf [endoplasmic reticulum]

644. KLMA 10244 cycle accumulation sec acc kar2p complex
   120 H2O[endoplasmic reticulum] + 120 ATP [endoplasmic reticulum] + KLMA_10244_misf2 [endoplasmic reticulum] => 120 H+[endoplasmic reticulum] + 120 phosphate [endoplasmic reticulum] + 120 ADP [endoplasmic reticulum] + KLMA_10244_misfolding_acc [endoplasmic reticulum]

645. KLMA_10244_COPII_TransM_ERGL1B_sec_Sec12p_Sar1p_Sec23p_Sec24p_Bet1p_Bos1p_complex Pre budding complex forming for soluble proteins
   H2O[endoplasmic reticulum] + GTP [endoplasmic reticulum] + KLMA_10244 [endoplasmic reticulum] => H+[endoplasmic reticulum] + GDP [endoplasmic reticulum] + phosphate [endoplasmic reticulum] + KLMA_10244_COP_coated [endoplasmic reticulum]

646. KLMA_10244_COPII_common_ERGLA_Sec12p_Sar1p_Sec23p_Sec24p_Erv29p COPII formation
   KLMA_10244_COP_coated [endoplasmic reticulum] => KLMA 10244 COP coated [cytoplasm]

647. KLMA_10244_COPII_common_ERGLA_Ypt1p_Uso1p_bug1p_Bet3p_Bet5p_Trs20p_Trs23p_Trs31p_Trs33p COPII fusion
   H2O [cytoplasm] + GTP [cytoplasm] + KLMA 10244 COP coated [cytoplasm] => H+ [cytoplasm] + phosphate [cytoplasm] + GDP [cytoplasm] + KLMA_10244[Golgi] [Golgi]

648. KLMA_10257_M9_ER demanosylation_s_ERAD3A_sec_Mns1p_complex
   2 H2O[endoplasmic reticulum] + KLMA_10257_M9_misf_G1 [endoplasmic reticulum] => 2 D-mannose [endoplasmic reticulum] + KLMA_10257_M9_misf_G2 [endoplasmic reticulum]

649. KLMA_10257_M9_ERNG_FL_NG_Htm1p_Pdi1P complex ER demanosylation
   2 H2O[endoplasmic reticulum] + KLMA_10257_M9_misf_G2 [endoplasmic reticulum] => 2 D-mannose [endoplasmic reticulum] + KLMA_10257_M9_misf_G3 [endoplasmic reticulum]

650. KLMA 10257 M9 cycle accumulation sec acc kar2p complex
   130 H2O[endoplasmic reticulum] + 130 ATP [endoplasmic reticulum] + KLMA_10257_M9_misf2 [endoplasmic reticulum] => 130 H+[endoplasmic reticulum] + 130 phosphate [endoplasmic reticulum] + 130 ADP [endoplasmic reticulum] + KLMA_10257_M9_misfolding_acc [endoplasmic reticulum]

651. KLMA_10260_GPI_removal of the unsaturated acyl chain at the sn-2 position of diacylglycerol to form lyso-GPI_Per1p
   H2O[endoplasmic reticulum] + KLMA_10260_GPI_G2 [endoplasmic reticulum] => oleate [endoplasmic reticulum] + KLMA_10260_GPI_G3 [endoplasmic reticulum]

652. KLMA_10260_GPI_C26 saturated acyl chain is transferred to the sn-2 position_Gup1p
   hexacosanoyl-CoA [endoplasmic reticulum] + KLMA_10260_GPI_G3 [endoplasmic reticulum] => H+[endoplasmic reticulum] + coenzyme A[endoplasmic reticulum] + KLMA_10260_GPI_G4 [endoplasmic reticulum]

653. KLMA_10260_GPI_the lipid moiety is further changed to ceramide consisting of PHS with a hydroxy-C26 fatty acid_Cwh43p_Gpi7p_Mcd4p_complex
   ceramide-3(C26) [endoplasmic reticulum] + KLMA_10260_GPI_G4 [endoplasmic reticulum] => 1,2-diacyl-sn-glycerol[endoplasmic reticulum] + KLMA_10260_GPI_G5 [endoplasmic reticulum]

654. KLMA_10260_GPI_removes a PEtN on the second mannose_Ted1p
   H2O[endoplasmic reticulum] + KLMA_10260_GPI_G5 [endoplasmic reticulum] => O-phosphoethanolamine [endoplasmic reticulum] + KLMA_10260_GPI_G6 [endoplasmic reticulum]

655. O-phosphoethanolamine transporting out er
   O-phosphoethanolamine [endoplasmic reticulum] => O-phosphoethanolamine [cytoplasm]

656. DAG(16:0,26:0) transport
   1,2-diacyl-sn-glycerol[endoplasmic reticulum] => 1,2-diacyl-sn-glycerol [lipid particle]

657. transport 1,2-diacyl-sn-glycerol[c]to[er]
   1,2-diacyl-sn-glycerol [cytoplasm] <=> 1,2-diacyl-sn-glycerol[endoplasmic reticulum]

658. transport 1,2-diacyl-sn-glycerol[er]to[erm]
   1,2-diacyl-sn-glycerol[endoplasmic reticulum] <=> 1,2-diacyl-sn-glycerol [endoplasmic reticulum membrane]

659. KLMA_10260_GPI_G6_M9_ER demanosylation_s_ERAD3A_sec_Mns1p_complex
   14 H2O[endoplasmic reticulum] + KLMA_10260_GPI_G6_M9_misf_G1 [endoplasmic reticulum] => 14 D-mannose [endoplasmic reticulum] + KLMA_10260_GPI_G6_M9_misf_G2 [endoplasmic reticulum]

660. KLMA_10260_GPI_G6_M9_ERNG_FL_NG_Htm1p_Pdi1P complex ER demanosylation
   14 H2O[endoplasmic reticulum] + KLMA_10260_GPI_G6_M9_misf_G2 [endoplasmic reticulum] => 14 D-mannose [endoplasmic reticulum] + KLMA_10260_GPI_G6_M9_misf_G3 [endoplasmic reticulum]

661. KLMA 10260 GPI G6 M9 GPImisfoldII
   H2O[endoplasmic reticulum] + KLMA_10260_GPI_G6_M9_misf_G3 [endoplasmic reticulum] => 6-O-2-O-alpha-D-mannosyl-(1-2)-{alpha-D-mannosyl-2-O-((2-aminoethyl)phosphoryl)-(1-2)-alpha-D-mannosyl-(1-6)-2-O-((2-aminoethyl)phosphoryl)-alpha-D-mannosyl-(1-4)-alpha-D-glucosaminyl}-O-inositol-P-ceramide C (C26) [endoplasmic reticulum] + KLMA_10260_GPI_G6_M9_misf_G4 [endoplasmic reticulum]

662. KLMA_10689_GPI_GPI transfer using sugar and lipid dispatched from misfolded GPI protein_GPIR_complex
   6-O-2-O-alpha-D-mannosyl-(1-2)-{alpha-D-mannosyl-2-O-((2-aminoethyl)phosphoryl)-(1-2)-alpha-D-mannosyl-(1-6)-2-O-((2-aminoethyl)phosphoryl)-alpha-D-mannosyl-(1-4)-alpha-D-glucosaminyl}-O-inositol-P-ceramide C (C26) [endoplasmic reticulum] + KLMA_10689 [endoplasmic reticulum] => H2O[endoplasmic reticulum] + KLMA_10689_GPI_G6 [endoplasmic reticulum]

663. KLMA 10260 GPI G6 M9 cycle accumulation sec acc kar2p complex
   160 H2O[endoplasmic reticulum] + 160 ATP [endoplasmic reticulum] + KLMA_10260_GPI_G6_M9_misf2 [endoplasmic reticulum] => 160 H+[endoplasmic reticulum] + 160 phosphate [endoplasmic reticulum] + 160 ADP [endoplasmic reticulum] + KLMA_10260_GPI_G6_M9_misfolding_acc [endoplasmic reticulum]

664. KLMA_10289_OG_M1_M9_ER demanosylation_s_ERAD3A_sec_Mns1p_complex
   6 H2O[endoplasmic reticulum] + KLMA_10289_OG_M1_M9_misf_G1 [endoplasmic reticulum] => 6 D-mannose [endoplasmic reticulum] + KLMA_10289_OG_M1_M9_misf_G2 [endoplasmic reticulum]

665. KLMA_10289_OG_M1_M9_ERNG_FL_NG_Htm1p_Pdi1P complex ER demanosylation
   6 H2O[endoplasmic reticulum] + KLMA_10289_OG_M1_M9_misf_G2 [endoplasmic reticulum] => 6 D-mannose [endoplasmic reticulum] + KLMA_10289_OG_M1_M9_misf_G3 [endoplasmic reticulum]

666. KLMA 10289 OG M1 M9 cycle accumulation sec acc kar2p complex
   130 H2O[endoplasmic reticulum] + 130 ATP [endoplasmic reticulum] + KLMA_10289_OG_M1_M9_misf2 [endoplasmic reticulum] => 130 H+[endoplasmic reticulum] + 130 phosphate [endoplasmic reticulum] + 130 ADP [endoplasmic reticulum] + KLMA_10289_OG_M1_M9_misfolding_acc [endoplasmic reticulum]

667. KLMA_10295_M9_ER demanosylation_s_ERAD3A_sec_Mns1p_complex
   2 H2O[endoplasmic reticulum] + KLMA_10295_M9_misf_G1 [endoplasmic reticulum] => 2 D-mannose [endoplasmic reticulum] + KLMA_10295_M9_misf_G2 [endoplasmic reticulum]

668. KLMA_10295_M9_ERNG_FL_NG_Htm1p_Pdi1P complex ER demanosylation
   2 H2O[endoplasmic reticulum] + KLMA_10295_M9_misf_G2 [endoplasmic reticulum] => 2 D-mannose [endoplasmic reticulum] + KLMA_10295_M9_misf_G3 [endoplasmic reticulum]

669. KLMA 10295 M9 cycle accumulation sec acc kar2p complex
   120 H2O[endoplasmic reticulum] + 120 ATP [endoplasmic reticulum] + KLMA_10295_M9_misf2 [endoplasmic reticulum] => 120 H+[endoplasmic reticulum] + 120 phosphate [endoplasmic reticulum] + 120 ADP [endoplasmic reticulum] + KLMA_10295_M9_misfolding_acc [endoplasmic reticulum]

670. KLMA_10298_OG_M1_M9_ER demanosylation_s_ERAD3A_sec_Mns1p_complex
   H2O[endoplasmic reticulum] + KLMA_10298_OG_M1_M9_misf_G1 [endoplasmic reticulum] => D-mannose [endoplasmic reticulum] + KLMA_10298_OG_M1_M9_misf_G2 [endoplasmic reticulum]

671. KLMA_10298_OG_M1_M9_ERNG_FL_NG_Htm1p_Pdi1P complex ER demanosylation
   H2O[endoplasmic reticulum] + KLMA_10298_OG_M1_M9_misf_G2 [endoplasmic reticulum] => D-mannose [endoplasmic reticulum] + KLMA_10298_OG_M1_M9_misf_G3 [endoplasmic reticulum]

672. KLMA 10298 OG M1 M9 cycle accumulation sec acc kar2p complex
   130 H2O[endoplasmic reticulum] + 130 ATP [endoplasmic reticulum] + KLMA_10298_OG_M1_M9_misf2 [endoplasmic reticulum] => 130 H+[endoplasmic reticulum] + 130 phosphate [endoplasmic reticulum] + 130 ADP [endoplasmic reticulum] + KLMA_10298_OG_M1_M9_misfolding_acc [endoplasmic reticulum]

673. KLMA_10311_OG_M1_M9_ER demanosylation_s_ERAD3A_sec_Mns1p_complex
   H2O[endoplasmic reticulum] + KLMA_10311_OG_M1_M9_misf_G1 [endoplasmic reticulum] => D-mannose [endoplasmic reticulum] + KLMA_10311_OG_M1_M9_misf_G2 [endoplasmic reticulum]

674. KLMA_10311_OG_M1_M9_ERNG_FL_NG_Htm1p_Pdi1P complex ER demanosylation
   H2O[endoplasmic reticulum] + KLMA_10311_OG_M1_M9_misf_G2 [endoplasmic reticulum] => D-mannose [endoplasmic reticulum] + KLMA_10311_OG_M1_M9_misf_G3 [endoplasmic reticulum]

675. KLMA 10311 OG M1 M9 cycle accumulation sec acc kar2p complex
   130 H2O[endoplasmic reticulum] + 130 ATP [endoplasmic reticulum] + KLMA_10311_OG_M1_M9_misf2 [endoplasmic reticulum] => 130 H+[endoplasmic reticulum] + 130 phosphate [endoplasmic reticulum] + 130 ADP [endoplasmic reticulum] + KLMA_10311_OG_M1_M9_misfolding_acc [endoplasmic reticulum]

676. KLMA 10342 ERAD misfold sec Kar2p complex
   10 H2O[endoplasmic reticulum] + 10 ATP [endoplasmic reticulum] + KLMA_10342 [endoplasmic reticulum] => 10 H+[endoplasmic reticulum] + 10 phosphate [endoplasmic reticulum] + 10 ADP [endoplasmic reticulum] + KLMA_10342_misf [endoplasmic reticulum]

677. KLMA 10342 cycle accumulation sec acc kar2p complex
   100 H2O[endoplasmic reticulum] + 100 ATP [endoplasmic reticulum] + KLMA_10342_misf2 [endoplasmic reticulum] => 100 H+[endoplasmic reticulum] + 100 phosphate [endoplasmic reticulum] + 100 ADP [endoplasmic reticulum] + KLMA_10342_misfolding_acc [endoplasmic reticulum]

678. KLMA_10342_COPII_TransM_ERGL1B_sec_Sec12p_Sar1p_Sec23p_Sec24p_Bet1p_Bos1p_complex Pre budding complex forming for soluble proteins
   H2O[endoplasmic reticulum] + GTP [endoplasmic reticulum] + KLMA_10342 [endoplasmic reticulum] => H+[endoplasmic reticulum] + GDP [endoplasmic reticulum] + phosphate [endoplasmic reticulum] + KLMA_10342_COP_coated [endoplasmic reticulum]

679. KLMA_10342_COPII_common_ERGLA_Sec12p_Sar1p_Sec23p_Sec24p_Erv29p COPII formation
   KLMA_10342_COP_coated [endoplasmic reticulum] => KLMA 10342 COP coated [cytoplasm]

680. KLMA_10342_COPII_common_ERGLA_Ypt1p_Uso1p_bug1p_Bet3p_Bet5p_Trs20p_Trs23p_Trs31p_Trs33p COPII fusion
   H2O [cytoplasm] + GTP [cytoplasm] + KLMA 10342 COP coated [cytoplasm] => H+ [cytoplasm] + phosphate [cytoplasm] + GDP [cytoplasm] + KLMA_10342[Golgi] [Golgi]

681. KLMA_10350_M9_ER demanosylation_s_ERAD3A_sec_Mns1p_complex
   3 H2O[endoplasmic reticulum] + KLMA_10350_M9_misf_G1 [endoplasmic reticulum] => 3 D-mannose [endoplasmic reticulum] + KLMA_10350_M9_misf_G2 [endoplasmic reticulum]

682. KLMA_10350_M9_ERNG_FL_NG_Htm1p_Pdi1P complex ER demanosylation
   3 H2O[endoplasmic reticulum] + KLMA_10350_M9_misf_G2 [endoplasmic reticulum] => 3 D-mannose [endoplasmic reticulum] + KLMA_10350_M9_misf_G3 [endoplasmic reticulum]

683. KLMA 10350 M9 cycle accumulation sec acc kar2p complex
   110 H2O[endoplasmic reticulum] + 110 ATP [endoplasmic reticulum] + KLMA_10350_M9_misf2 [endoplasmic reticulum] => 110 H+[endoplasmic reticulum] + 110 phosphate [endoplasmic reticulum] + 110 ADP [endoplasmic reticulum] + KLMA_10350_M9_misfolding_acc [endoplasmic reticulum]

684. KLMA 10353 ERAD misfold sec Kar2p complex
   4 H2O[endoplasmic reticulum] + 4 ATP [endoplasmic reticulum] + KLMA_10353 [endoplasmic reticulum] => 4 H+[endoplasmic reticulum] + 4 phosphate [endoplasmic reticulum] + 4 ADP [endoplasmic reticulum] + KLMA_10353_misf [endoplasmic reticulum]

685. KLMA 10353 cycle accumulation sec acc kar2p complex
   40 H2O[endoplasmic reticulum] + 40 ATP [endoplasmic reticulum] + KLMA_10353_misf2 [endoplasmic reticulum] => 40 H+[endoplasmic reticulum] + 40 phosphate [endoplasmic reticulum] + 40 ADP [endoplasmic reticulum] + KLMA_10353_misfolding_acc [endoplasmic reticulum]

686. KLMA_10353_COPII_TransM_ERGL1B_sec_Sec12p_Sar1p_Sec23p_Sec24p_Bet1p_Bos1p_complex Pre budding complex forming for soluble proteins
   H2O[endoplasmic reticulum] + GTP [endoplasmic reticulum] + KLMA_10353 [endoplasmic reticulum] => H+[endoplasmic reticulum] + GDP [endoplasmic reticulum] + phosphate [endoplasmic reticulum] + KLMA_10353_COP_coated [endoplasmic reticulum]

687. KLMA_10353_COPII_common_ERGLA_Sec12p_Sar1p_Sec23p_Sec24p_Erv29p COPII formation
   KLMA_10353_COP_coated [endoplasmic reticulum] => KLMA 10353 COP coated [cytoplasm]

688. KLMA_10353_COPII_common_ERGLA_Ypt1p_Uso1p_bug1p_Bet3p_Bet5p_Trs20p_Trs23p_Trs31p_Trs33p COPII fusion
   H2O [cytoplasm] + GTP [cytoplasm] + KLMA 10353 COP coated [cytoplasm] => H+ [cytoplasm] + phosphate [cytoplasm] + GDP [cytoplasm] + KLMA_10353[Golgi] [Golgi]

689. KLMA_10370_OG_M1_M9_ER demanosylation_s_ERAD3A_sec_Mns1p_complex
   2 H2O[endoplasmic reticulum] + KLMA_10370_OG_M1_M9_misf_G1 [endoplasmic reticulum] => 2 D-mannose [endoplasmic reticulum] + KLMA_10370_OG_M1_M9_misf_G2 [endoplasmic reticulum]

690. KLMA_10370_OG_M1_M9_ERNG_FL_NG_Htm1p_Pdi1P complex ER demanosylation
   2 H2O[endoplasmic reticulum] + KLMA_10370_OG_M1_M9_misf_G2 [endoplasmic reticulum] => 2 D-mannose [endoplasmic reticulum] + KLMA_10370_OG_M1_M9_misf_G3 [endoplasmic reticulum]

691. KLMA 10370 OG M1 M9 cycle accumulation sec acc kar2p complex
   110 H2O[endoplasmic reticulum] + 110 ATP [endoplasmic reticulum] + KLMA_10370_OG_M1_M9_misf2 [endoplasmic reticulum] => 110 H+[endoplasmic reticulum] + 110 phosphate [endoplasmic reticulum] + 110 ADP [endoplasmic reticulum] + KLMA_10370_OG_M1_M9_misfolding_acc [endoplasmic reticulum]

692. KLMA 10386 ERAD misfold sec Kar2p complex
   14 H2O[endoplasmic reticulum] + 14 ATP [endoplasmic reticulum] + KLMA_10386 [endoplasmic reticulum] => 14 H+[endoplasmic reticulum] + 14 phosphate [endoplasmic reticulum] + 14 ADP [endoplasmic reticulum] + KLMA_10386_misf [endoplasmic reticulum]

693. KLMA 10386 cycle accumulation sec acc kar2p complex
   140 H2O[endoplasmic reticulum] + 140 ATP [endoplasmic reticulum] + KLMA_10386_misf2 [endoplasmic reticulum] => 140 H+[endoplasmic reticulum] + 140 phosphate [endoplasmic reticulum] + 140 ADP [endoplasmic reticulum] + KLMA_10386_misfolding_acc [endoplasmic reticulum]

694. KLMA_10386_COPII_TransM_ERGL1B_sec_Sec12p_Sar1p_Sec23p_Sec24p_Bet1p_Bos1p_complex Pre budding complex forming for soluble proteins
   H2O[endoplasmic reticulum] + GTP [endoplasmic reticulum] + KLMA_10386 [endoplasmic reticulum] => H+[endoplasmic reticulum] + GDP [endoplasmic reticulum] + phosphate [endoplasmic reticulum] + KLMA_10386_COP_coated [endoplasmic reticulum]

695. KLMA_10386_COPII_common_ERGLA_Sec12p_Sar1p_Sec23p_Sec24p_Erv29p COPII formation
   KLMA_10386_COP_coated [endoplasmic reticulum] => KLMA 10386 COP coated [cytoplasm]

696. KLMA_10386_COPII_common_ERGLA_Ypt1p_Uso1p_bug1p_Bet3p_Bet5p_Trs20p_Trs23p_Trs31p_Trs33p COPII fusion
   H2O [cytoplasm] + GTP [cytoplasm] + KLMA 10386 COP coated [cytoplasm] => H+ [cytoplasm] + phosphate [cytoplasm] + GDP [cytoplasm] + KLMA_10386[Golgi] [Golgi]

697. KLMA 10394 ERAD misfold sec Kar2p complex
   15 H2O[endoplasmic reticulum] + 15 ATP [endoplasmic reticulum] + KLMA_10394 [endoplasmic reticulum] => 15 H+[endoplasmic reticulum] + 15 phosphate [endoplasmic reticulum] + 15 ADP [endoplasmic reticulum] + KLMA_10394_misf [endoplasmic reticulum]

698. KLMA 10394 cycle accumulation sec acc kar2p complex
   150 H2O[endoplasmic reticulum] + 150 ATP [endoplasmic reticulum] + KLMA_10394_misf2 [endoplasmic reticulum] => 150 H+[endoplasmic reticulum] + 150 phosphate [endoplasmic reticulum] + 150 ADP [endoplasmic reticulum] + KLMA_10394_misfolding_acc [endoplasmic reticulum]

699. KLMA_10394_COPII_TransM_ERGL1B_sec_Sec12p_Sar1p_Sec23p_Sec24p_Bet1p_Bos1p_complex Pre budding complex forming for soluble proteins
   H2O[endoplasmic reticulum] + GTP [endoplasmic reticulum] + KLMA_10394 [endoplasmic reticulum] => H+[endoplasmic reticulum] + GDP [endoplasmic reticulum] + phosphate [endoplasmic reticulum] + KLMA_10394_COP_coated [endoplasmic reticulum]

700. KLMA_10394_COPII_common_ERGLA_Sec12p_Sar1p_Sec23p_Sec24p_Erv29p COPII formation
   KLMA_10394_COP_coated [endoplasmic reticulum] => KLMA 10394 COP coated [cytoplasm]

701. KLMA_10394_COPII_common_ERGLA_Ypt1p_Uso1p_bug1p_Bet3p_Bet5p_Trs20p_Trs23p_Trs31p_Trs33p COPII fusion
   H2O [cytoplasm] + GTP [cytoplasm] + KLMA 10394 COP coated [cytoplasm] => H+ [cytoplasm] + phosphate [cytoplasm] + GDP [cytoplasm] + KLMA_10394[Golgi] [Golgi]

702. KLMA 10402 ERAD misfold sec Kar2p complex
   19 H2O[endoplasmic reticulum] + 19 ATP [endoplasmic reticulum] + KLMA_10402 [endoplasmic reticulum] => 19 H+[endoplasmic reticulum] + 19 phosphate [endoplasmic reticulum] + 19 ADP [endoplasmic reticulum] + KLMA_10402_misf [endoplasmic reticulum]

703. KLMA 10402 cycle accumulation sec acc kar2p complex
   190 H2O[endoplasmic reticulum] + 190 ATP [endoplasmic reticulum] + KLMA_10402_misf2 [endoplasmic reticulum] => 190 H+[endoplasmic reticulum] + 190 phosphate [endoplasmic reticulum] + 190 ADP [endoplasmic reticulum] + KLMA_10402_misfolding_acc [endoplasmic reticulum]

704. KLMA_10402_COPII_TransM_ERGL1B_sec_Sec12p_Sar1p_Sec23p_Sec24p_Bet1p_Bos1p_complex Pre budding complex forming for soluble proteins
   H2O[endoplasmic reticulum] + GTP [endoplasmic reticulum] + KLMA_10402 [endoplasmic reticulum] => H+[endoplasmic reticulum] + GDP [endoplasmic reticulum] + phosphate [endoplasmic reticulum] + KLMA_10402_COP_coated [endoplasmic reticulum]

705. KLMA_10402_COPII_common_ERGLA_Sec12p_Sar1p_Sec23p_Sec24p_Erv29p COPII formation
   KLMA_10402_COP_coated [endoplasmic reticulum] => KLMA 10402 COP coated [cytoplasm]

706. KLMA_10402_COPII_common_ERGLA_Ypt1p_Uso1p_bug1p_Bet3p_Bet5p_Trs20p_Trs23p_Trs31p_Trs33p COPII fusion
   H2O [cytoplasm] + GTP [cytoplasm] + KLMA 10402 COP coated [cytoplasm] => H+ [cytoplasm] + phosphate [cytoplasm] + GDP [cytoplasm] + KLMA_10402[Golgi] [Golgi]

707. KLMA 10475 ERAD misfold sec Kar2p complex
   13 H2O[endoplasmic reticulum] + 13 ATP [endoplasmic reticulum] + KLMA_10475 [endoplasmic reticulum] => 13 H+[endoplasmic reticulum] + 13 phosphate [endoplasmic reticulum] + 13 ADP [endoplasmic reticulum] + KLMA_10475_misf [endoplasmic reticulum]

708. KLMA 10475 cycle accumulation sec acc kar2p complex
   130 H2O[endoplasmic reticulum] + 130 ATP [endoplasmic reticulum] + KLMA_10475_misf2 [endoplasmic reticulum] => 130 H+[endoplasmic reticulum] + 130 phosphate [endoplasmic reticulum] + 130 ADP [endoplasmic reticulum] + KLMA_10475_misfolding_acc [endoplasmic reticulum]

709. KLMA_10475_COPII_TransM_ERGL1B_sec_Sec12p_Sar1p_Sec23p_Sec24p_Bet1p_Bos1p_complex Pre budding complex forming for soluble proteins
   H2O[endoplasmic reticulum] + GTP [endoplasmic reticulum] + KLMA_10475 [endoplasmic reticulum] => H+[endoplasmic reticulum] + GDP [endoplasmic reticulum] + phosphate [endoplasmic reticulum] + KLMA_10475_COP_coated [endoplasmic reticulum]

710. KLMA_10475_COPII_common_ERGLA_Sec12p_Sar1p_Sec23p_Sec24p_Erv29p COPII formation
   KLMA_10475_COP_coated [endoplasmic reticulum] => KLMA 10475 COP coated [cytoplasm]

711. KLMA_10475_COPII_common_ERGLA_Ypt1p_Uso1p_bug1p_Bet3p_Bet5p_Trs20p_Trs23p_Trs31p_Trs33p COPII fusion
   H2O [cytoplasm] + GTP [cytoplasm] + KLMA 10475 COP coated [cytoplasm] => H+ [cytoplasm] + phosphate [cytoplasm] + GDP [cytoplasm] + KLMA_10475[Golgi] [Golgi]

712. KLMA_10498_M9_ER demanosylation_s_ERAD3A_sec_Mns1p_complex
   3 H2O[endoplasmic reticulum] + KLMA_10498_M9_misf_G1 [endoplasmic reticulum] => 3 D-mannose [endoplasmic reticulum] + KLMA_10498_M9_misf_G2 [endoplasmic reticulum]

713. KLMA_10498_M9_ERNG_FL_NG_Htm1p_Pdi1P complex ER demanosylation
   3 H2O[endoplasmic reticulum] + KLMA_10498_M9_misf_G2 [endoplasmic reticulum] => 3 D-mannose [endoplasmic reticulum] + KLMA_10498_M9_misf_G3 [endoplasmic reticulum]

714. KLMA 10498 M9 cycle accumulation sec acc kar2p complex
   140 H2O[endoplasmic reticulum] + 140 ATP [endoplasmic reticulum] + KLMA_10498_M9_misf2 [endoplasmic reticulum] => 140 H+[endoplasmic reticulum] + 140 phosphate [endoplasmic reticulum] + 140 ADP [endoplasmic reticulum] + KLMA_10498_M9_misfolding_acc [endoplasmic reticulum]

715. KLMA 10506 ERAD misfold sec Kar2p complex
   18 H2O[endoplasmic reticulum] + 18 ATP [endoplasmic reticulum] + KLMA_10506 [endoplasmic reticulum] => 18 H+[endoplasmic reticulum] + 18 phosphate [endoplasmic reticulum] + 18 ADP [endoplasmic reticulum] + KLMA_10506_misf [endoplasmic reticulum]

716. KLMA 10506 cycle accumulation sec acc kar2p complex
   180 H2O[endoplasmic reticulum] + 180 ATP [endoplasmic reticulum] + KLMA_10506_misf2 [endoplasmic reticulum] => 180 H+[endoplasmic reticulum] + 180 phosphate [endoplasmic reticulum] + 180 ADP [endoplasmic reticulum] + KLMA_10506_misfolding_acc [endoplasmic reticulum]

717. KLMA_10506_COPII_TransM_ERGL1B_sec_Sec12p_Sar1p_Sec23p_Sec24p_Bet1p_Bos1p_complex Pre budding complex forming for soluble proteins
   H2O[endoplasmic reticulum] + GTP [endoplasmic reticulum] + KLMA_10506 [endoplasmic reticulum] => H+[endoplasmic reticulum] + GDP [endoplasmic reticulum] + phosphate [endoplasmic reticulum] + KLMA_10506_COP_coated [endoplasmic reticulum]

718. KLMA_10506_COPII_common_ERGLA_Sec12p_Sar1p_Sec23p_Sec24p_Erv29p COPII formation
   KLMA_10506_COP_coated [endoplasmic reticulum] => KLMA 10506 COP coated [cytoplasm]

Subsystem: Transport